One subsystem of AAA023J06 (celawson87/reverseEcology), a genome-scale metabolic model of an organism or community that the file does not name: 5 reactions and 4 genes.
The model file names no subsystems; reactions are grouped by the subsystem or pathway that their identifiers have in BiGG, VMH, KEGG or MetaCyc, so a group may be only a fragment of its pathway.

reaction | equation | compartment | EC | gene rule | PMID
5-methyltetrahydrofolate:NADP+ oxidoreductase | 5-Methyltetrahydrofolate + NADP <=> 5-10-Methylenetetrahydrofolate + H+ + NADPH | cytosol | 1.5.1.20 | AAA023J06_CDS_887 | -
5-methyltetrahydrofolate:NAD+ oxidoreductase | 5-Methyltetrahydrofolate + NAD <=> H+ + 5-10-Methylenetetrahydrofolate + NADH | cytosol | 1.5.1.20 | AAA023J06_CDS_887 | -
Formate:tetrahydrofolate ligase (ADP-forming) | Formate + Tetrahydrofolate + ATP <=> ADP + Phosphate + 10-Formyltetrahydrofolate | cytosol | 6.3.4.3 | AAA023J06_CDS_842 | -
5,10-Methenyltetrahydrofolate 5-hydrolase(decyclizing) | H2O + 5-10-Methenyltetrahydrofolate <=> 10-Formyltetrahydrofolate + H+ | cytosol | 3.5.4.9 | AAA023J06_CDS_842 | -
5-Formyltetrahydrofolate cyclo-ligase (ADP-forming) | 5-Formyltetrahydrofolate + ATP => 5-10-Methenyltetrahydrofolate + Phosphate + ADP | cytosol | 6.3.3.2 | AAA023J06_CDS_1370 or AAA023J06_CDS_1464 | -

Subsystem: One carbon pool by folate